AGORA2 Enterococcus faecalis 5952: Lysine metabolism
Organism: Enterococcus faecalis 5952
7 reactions and 6 genes.

1. 4-hydroxy-tetrahydrodipicolinate synthase
   L-Aspartate 4-semialdehyde + Pyruvate <-> 4-hydroxy-tetrahydrodipicolinate + H2O + H+  (cytosol)
   Genes: 1158670.3.1152.peg

2. 4-hydroxy-tetrahydrodipicolinate reductase
   4-hydroxy-tetrahydrodipicolinate + H+ + NADH <-> H2O + NAD+ + 2,3,4,5-Tetrahydrodipicolinate  (cytosol)
   Genes: 1158670.3.1459.peg

3. L,L-diaminopimelate aminotransferase (irreversible)
   L-glutamate + H2O + H+ + 2,3,4,5-Tetrahydrodipicolinate -> LL-2,6-Diaminoheptanedioate + 2-Oxoglutarate  (cytosol)
   Genes: 1158670.3.1107.peg

4. diaminopimelate epimerase, EC 5.1.1.7
   LL-2,6-Diaminoheptanedioate <-> meso-2,6-Diaminoheptanedioate  (cytosol)
   Genes: UMY_RS10570

5. Acetyl-L,L-diaminopimelate aminotransferase, EC 2.6.1.-
   2-Oxoglutarate + N6-Acetyl-LL-2,6-diaminoheptanedioate <-> N Acetyl L 2 amino 6 oxopimelate + L-glutamate  (cytosol)
   Genes: 1158670.3.1108.peg

6. N-acetyl-L,L-diaminopimelate deacetylase irreversible
   H2O + N6-Acetyl-LL-2,6-diaminoheptanedioate -> LL-2,6-Diaminoheptanedioate + Acetate  (cytosol)
   Genes: 1158670.3.392_17.peg

7. lysine decarboxylase, EC 4.1.1.18
   H+ + L-lysine -> 1,5-Diaminopentane + CO2  (cytosol)

Genes: 1158670.3.1107.peg, 1158670.3.1459.peg, 1158670.3.1152.peg, 1158670.3.1108.peg, 1158670.3.392_17.peg, UMY_RS10570